Organism: Bos taurus
Category: Metabolite Pathway / Metabolic
Propagated by homology from SMP0018431

Reactions among these elements:
1. Dihydroxyacetone phosphate + NADH => Glycerol 3-phosphate + NAD; catalyst: Glycerol-3-phosphate dehydrogenase [NAD(+)], cytoplasmic (GPD1)
2. Stearoyl-CoA + Glycerol 3-phosphate => Coenzyme A + LysoPA(18:0/0:0); catalyst: Glycerol-3-phosphate acyltransferase (GNPAT), glycerol-3-phosphate acyltransferase
3. LysoPA(18:0/0:0) + Palmitoleyl-CoA => Coenzyme A + PA(18:0/16:1(9Z)); catalyst: 1-Acyl-sn-glycerol-3-phosphate acyltransferase
4. PA(18:0/16:1(9Z)) + Water => DG(18:0/16:1(9Z)/0:0) + Phosphate; catalyst: Phosphatidate phosphatase
5. DG(18:0/16:1(9Z)/0:0) + Linoleoyl-CoA => TG(18:0/16:1(9Z)/18:2(9Z,12Z)) + Coenzyme A; catalyst: Diacylglycerol O-acyltransferase

Proteins:
Glycerol-3-phosphate dehydrogenase [NAD(+)], cytoplasmic (GPD1, Q5EA88)

Metabolites:
Coenzyme A; DG(18:0/16:1(9Z)/0:0); Dihydroxyacetone phosphate; Glycerol 3-phosphate; Hydrogen Ion; Linoleoyl-CoA; LysoPA(18:0/0:0); NAD; NADH; PA(18:0/16:1(9Z)); Palmitoleyl-CoA; Phosphate; Stearoyl-CoA; TG(18:0/16:1(9Z)/18:2(9Z,12Z)); Water

Description:
A triglyceride (TG, triacylglycerol, TAG, or triacylglyceride) is an ester derived from glycerol and three fatty acids. Triglycerides are the main constituents of body fat in humans and other animals, as well as vegetable fat. They are also present in the blood to enable the bidirectional transference of adipose fat and blood glucose from the liver, and are a major component of human skin oils. (Wikipedia) De novo biosynthesis of triglycerides is also known as the phosphatidic acid pathway, and it is mainly associated with the liver and adipose tissue. All membrane-localized enzymes are coloured dark green in the image. First, dihydroxyacetone phosphate (or glycerone phosphate) from glycolysis is used by the cytosolic enzyme glycerol-3-phosphate dehydrogenase [NAD(+)] to synthesize sn-glycerol 3-phosphate. Second, the mitochondrial outer membrane enzyme glycerol-3-phosphate acyltransferase esterifies an acyl-group to the sn-1 position of sn-glycerol 3-phosphate to form 1-acyl-sn-glycerol 3-phosphate (lysophosphatidic acid or LPA). The next three steps are localized to the endoplasmic reticulum membrane. The enzyme 1-acyl-sn-glycerol-3-phosphate acyltransferase converts LPA into phosphatidic acid (1,2-diacyl-sn-glycerol 3-phosphate) by esterifying an acyl-group to the sn-2 position of the glycerol backbone. Next, magnesium-dependent phosphatidate phosphatase catalyzes the conversion of phosphatidic acid into diacylglycerol. Last, the enzyme diacylglycerol O-acyltransferase synthesizes triacylglycerol from diacylglycerol and a fatty acyl-CoA.

References:
PMID 16305752, PMID 16276094, PMID 11860120, PMID 19393038, PMID 11827942, PMID 12077321

Pathway: De Novo Triacylglycerol Biosynthesis TG(18:0/16:1(9Z)/18:2(9Z,12Z)) (SMP0152309)